# Cardiolipin Biosynthesis CL(12:0/i-14:0/15:0/i-16:0) (SMP0267932)

Organism: Mus musculus
Category: Metabolite Pathway / Metabolic

## Description
Cardiolipin (CL) is an important component of the inner mitochondrial membrane where it constitutes about 20% of the total lipid composition. It is essential for the optimal function of numerous enzymes that are involved in mitochondrial energy metabolism (Wikipedia). Cardiolipin biosynthesis occurs mainly in the mitochondria, but there also exists an alternative synthesis route for CDP-diacylglycerol that takes place in the endoplasmic reticulum. This second route may supplement this pathway. All membrane-localized enzymes are coloured dark green in the image. First, dihydroxyacetone phosphate (or glycerone phosphate) from glycolysis is used by the cytosolic enzyme glycerol-3-phosphate dehydrogenase [NAD(+)] to synthesize sn-glycerol 3-phosphate. Second, the mitochondrial outer membrane enzyme glycerol-3-phosphate acyltransferase esterifies an acyl-group to the sn-1 position of sn-glycerol 3-phosphate to form 1-acyl-sn-glycerol 3-phosphate (lysophosphatidic acid or LPA). Third, the enzyme 1-acyl-sn-glycerol-3-phosphate acyltransferase converts LPA into phosphatidic acid (PA or 1,2-diacyl-sn-glycerol 3-phosphate) by esterifying an acyl-group to the sn-2 position of the glycerol backbone. PA is then transferred to the inner mitochondrial membrane to continue cardiolipin synthesis. Fourth, magnesium-dependent phosphatidate cytidylyltransferase catalyzes the conversion of PA into CDP-diacylglycerol. Fifth, CDP-diacylglycerol--glycerol-3-phosphate 3-phosphatidyltransferase synthesizes phosphatidylglycerophosphate (PGP). Sixth, phosphatidylglycerophosphatase and protein-tyrosine phosphatase dephosphorylates PGP to form phosphatidylglycerol (PG). Last, cardiolipin synthase catalyzes the synthesis of cardiolipin by transferring a phosphatidyl group from a second CDP-diacylglycerol to PG. It requires a divalent metal cation cofactor.

## References
PMID 3027100, PMID 3755721, PMID 3015943, PMID 1721057, PMID 16682971, PMID 16141072